A KEGG organism pathway
Organism: Burkholderia cepacia ATCC 25416 (Prokaryotes > Bacteria > Betaproteobacteria > Burkholderia)
Genes are placed on KEGG's reference pathway by orthology. The organism may not use every step.

Reactions:
  L-4-Hydroxyphenylglycine + L-Arginine + L-Serine => Nocardicin G. 5 ATP + 3 L-4-Hydroxyphenylglycine + L-Arginine + L-Serine + H2O <=> 5 AMP + 5 Diphosphate + Nocardicin G + L-4-Hydroxyphenylglycyl-L-arginine (R10880). Catalysed by MbtH protein: APZ15_12735.
  L-Aspartate => 4-Phospho-L-aspartate. ATP + L-Aspartate <=> ADP + 4-Phospho-L-aspartate (R00480, EC 2.7.2.4). Catalysed by aspartate kinase: APZ15_15370.
  Sulfate => Adenylyl sulfate. ATP + Sulfate <=> Diphosphate + Adenylyl sulfate (R00529, EC 2.7.7.4). Catalysed by bifunctional enzyme CysN/CysC: APZ15_16180; sulfate adenylyltransferase subunit 1: APZ15_00190; sulfate adenylyltransferase subunit 2: APZ15_00195, APZ15_16175.
  Pyruvate + L-Aspartate 4-semialdehyde => (2S,4S)-4-Hydroxy-2,3,4,5-tetrahydrodipicolinate. L-Aspartate 4-semialdehyde + Pyruvate <=> (2S,4S)-4-Hydroxy-2,3,4,5-tetrahydrodipicolinate + H2O (R10147, EC 4.3.3.7). Catalysed by 4-hydroxy-tetrahydrodipicolinate synthase: APZ15_02645, APZ15_15720, APZ15_24430, APZ15_33620, APZ15_37835.
  (2S,4S)-4-Hydroxy-2,3,4,5-tetrahydrodipicolinate => 2,3,4,5-Tetrahydrodipicolinate. 2,3,4,5-Tetrahydrodipicolinate + NAD+ + H2O <=> (2S,4S)-4-Hydroxy-2,3,4,5-tetrahydrodipicolinate + NADH + H+ (R04198, EC 1.17.1.8). Catalysed by 4-hydroxy-tetrahydrodipicolinate reductase: APZ15_06830, APZ15_28890.
  (2S,4S)-4-Hydroxy-2,3,4,5-tetrahydrodipicolinate => 2,3,4,5-Tetrahydrodipicolinate. 2,3,4,5-Tetrahydrodipicolinate + NADP+ + H2O <=> (2S,4S)-4-Hydroxy-2,3,4,5-tetrahydrodipicolinate + NADPH + H+ (R04199, EC 1.17.1.8). Catalysed by 4-hydroxy-tetrahydrodipicolinate reductase: APZ15_06830, APZ15_28890.

Other genes on the map:
  APZ15_19490: aspartate-semialdehyde dehydrogenase [K00133; EC 1.2.1.11]

The pathway described above: Monobactam biosynthesis - Burkholderia cepacia ATCC 25416
KEGG pathway bcep00261
Class: Metabolism > Biosynthesis of other secondary metabolites

Monobactams are beta-lactam antibiotics containing a monocyclic beta-lactam nucleus, which is structurally different from penicillin and cephalosporin core structures with another fused ring. This diagram shows biosynthesis of nocardicin A, a naturally occurring monobactam, via the pentapeptide formed by condensation of L-4-hydroxyphenylglycine (L-pHPG), L-arginine and L-serine. Other naturally occurring monobactams are also shown but the biosynthetic pathway is not yet fully characterized. Sulfazecin and other 3-aminomonobactamic acid derivatives are derived from serine or threonine, and tabtoxinine-beta-lactam is a phytotoxin. Aztreonam, a synthetic monobactam originally isolated as SQ 26,180 from Chromobacterium violaceum, is the first clinically used monobactam.
